Cardiolipin Biosynthesis CL(10:0/14:0/17:0/i-19:0) (SMP0177513)

Organism: Homo sapiens
Category: Metabolic

Summary:
Cardiolipin (CL) is an important component of the inner mitochondrial membrane where it constitutes about 20% of the total lipid composition. It is essential for the optimal function of numerous enzymes that are involved in mitochondrial energy metabolism (Wikipedia). Cardiolipin biosynthesis occurs mainly in the mitochondria, but there also exists an alternative synthesis route for CDP-diacylglycerol that takes place in the endoplasmic reticulum. This second route may supplement this pathway. All membrane-localized enzymes are coloured dark green in the image. First, dihydroxyacetone phosphate (or glycerone phosphate) from glycolysis is used by the cytosolic enzyme glycerol-3-phosphate dehydrogenase [NAD(+)] to synthesize sn-glycerol 3-phosphate. Second, the mitochondrial outer membrane enzyme glycerol-3-phosphate acyltransferase esterifies an acyl-group to the sn-1 position of sn-glycerol 3-phosphate to form 1-acyl-sn-glycerol 3-phosphate (lysophosphatidic acid or LPA). Third, the enzyme 1-acyl-sn-glycerol-3-phosphate acyltransferase converts LPA into phosphatidic acid (PA or 1,2-diacyl-sn-glycerol 3-phosphate) by esterifying an acyl-group to the sn-2 position of the glycerol backbone. PA is then transferred to the inner mitochondrial membrane to continue cardiolipin synthesis. Fourth, magnesium-dependent phosphatidate cytidylyltransferase catalyzes the conversion of PA into CDP-diacylglycerol. Fifth, CDP-diacylglycerol--glycerol-3-phosphate 3-phosphatidyltransferase synthesizes phosphatidylglycerophosphate (PGP). Sixth, phosphatidylglycerophosphatase and protein-tyrosine phosphatase dephosphorylates PGP to form phosphatidylglycerol (PG). Last, cardiolipin synthase catalyzes the synthesis of cardiolipin by transferring a phosphatidyl group from a second CDP-diacylglycerol to PG. It requires a divalent metal cation cofactor.

References:
PMID 16678169, PMID 21173190, PMID 22409430, PMID 16460752, PMID 24549054, PMID 7772607, PMID 14702039, PMID 17974005